Histidine metabolism in Marinobacter adhaerens (strain HP15)
Subsystem of Path2Models BMID000000142845, a genome-scale metabolic model of Marinobacter adhaerens (strain HP15). It holds 9 reactions and 11 genes.
The model assigns no subsystems; reactions are grouped by the KEGG pathway of their KEGG reaction, so a group may be only a fragment of its pathway. Arrows are two-way because the pipeline did not curate directions.

1. 1-(5-phospho-D-ribosyl)-ATP:diphosphate phospho-alpha-D-ribosyl-transferase, EC 2.4.2.17
   ATP + 5-phosphoribosyl diphosphate <-> diphosphate(3-) + 1-(5-phospho-D-ribosyl)-ATP  (intracellular)
   Genes: HP15_2429 or HP15_2495
   KEGG R01071

2. Phosphoribosyl-ATP pyrophosphohydrolase, EC 3.6.1.31
   H(+) + diphosphate(3-) + 1-(5-phosphoribosyl)-5'-AMP <-> 1-(5-phospho-D-ribosyl)-ATP + H2O  (intracellular)
   Genes: HP15_3195
   KEGG R04035

3. 5-Amino-2-oxopentanoate:2-oxoglutarate aminotransferase, EC 2.6.1.9
   3-(imidazol-4-yl)-2-oxopropyl phosphate(2-) + L-glutamate <-> L-histidinol phosphate(1-) + 2-oxoglutarate  (intracellular)
   Genes: HP15_1363 or HP15_2427
   KEGG R03243

4. D-erythro-1-(Imidazol-4-yl)glycerol 3-phosphate hydro-lyase, EC 4.2.1.19
   3-(imidazol-4-yl)-2-oxopropyl phosphate(2-) + H2O <-> D-erythro-1-(imidazol-4-yl)glycerol 3-phosphate(2-)  (intracellular)
   Genes: HP15_3012
   KEGG R03457

5. R04558, EC 2.4.2.-, 4.1.3.-
   H(+) + D-erythro-1-(imidazol-4-yl)glycerol 3-phosphate(2-) + 5-amino-1-(5-phospho-D-ribosyl)imidazole-4-carboxamide(2-) + L-glutamate <-> 5-[(5-phospho-1-deoxy-D-ribulos-1-ylimino)methylamino]-1-(5-phospho-D-ribosyl)imidazole-4-carboxamide + L-glutamine zwitterion  (intracellular)
   Genes: HP15_3009 or HP15_3011
   KEGG R04558

6. N-(5'-Phospho-D-ribosylformimino)-5-amino-1- (5''-phospho-D-ribosyl)-4-imidazolecarboxamide ketol-isomerase, EC 5.3.1.16
   1-(5-phospho-D-ribosyl)-5-[(5-phospho-D-ribosylamino)methylideneamino]imidazole-4-carboxamide(4-) <-> 5-[(5-phospho-1-deoxy-D-ribulos-1-ylimino)methylamino]-1-(5-phospho-D-ribosyl)imidazole-4-carboxamide  (intracellular)
   Genes: HP15_3010
   KEGG R04640

7. 1-(5-phospho-D-ribosyl)-AMP 1,6-hydrolase, EC 3.5.4.19
   1-(5-phospho-D-ribosyl)-5-[(5-phospho-D-ribosylamino)methylideneamino]imidazole-4-carboxamide(4-) <-> 1-(5-phosphoribosyl)-5'-AMP + H2O  (intracellular)
   Genes: HP15_3194
   KEGG R04037

8. L-histidinal:NAD+ oxidoreductase, EC 1.1.1.23
   H2O + L-histidinal + NAD(+) <-> 2 H(+) + NADH(2-) + L-histidine zwitterion  (intracellular)
   Genes: HP15_2428
   KEGG R01163

9. L-Histidinol:NAD+ oxidoreductase, EC 1.1.1.23
   H(+) + NADH(2-) + L-histidinal <-> L-histidinol(1+) + NAD(+)  (intracellular)
   Genes: HP15_2428
   KEGG R03012

Genes: HP15_2429, HP15_2495, HP15_2428, HP15_1363, HP15_2427, HP15_3012, HP15_3010, HP15_3194, HP15_3195, HP15_3009, HP15_3011